AGORA2 Escherichia coli KTE183: Purine catabolism
Organism: Escherichia coli KTE183
16 reactions and 27 genes.

reaction | equation | compartment | EC | gene rule | PMID
5aizc decarboxylase | 5-amino-1-(5-phospho-D-ribosyl)imidazole-4-carboxylate + proton -> 5-amino-1-(5-phospho-D-ribosyl)imidazole + Carbon dioxide | cytosol | 4.1.1.21 | (A13C_RS02805 and A13C_RS02810) or A13C_RS02810 or A13C_RS02805 | -
5-Hydroxyisourate amidohydrolase | 5-Hydroxyisourate + Water <-> 5-Hydroxy-2-oxo-4-ureido-2,5-dihydro-1H-imidazole-5-carboxylate + proton | cytosol | - | A13C_RS22950 or WP_000126540.1 | -
Adenosine Deaminase | Adenosine + Water + proton -> Inosine + Ammonium | cytosol | 3.5.4.4 | A13C_RS20440 or WP_000567504.1 | -
Purine-Nucleoside Phosphorylase (Inosine) | Inosine + hydrogenphosphate <-> Hypoxanthine + alpha-D-Ribose 1-phosphate | cytosol | 2.4.2.1, 2.4.2.15 | A13C_RS05540 or A13C_RS16340 or (WP_000224879.1 or WP_000283878.1) | -
Purine-Nucleoside Phosphorylase (Deoxyinosine) | Deoxyinosine + hydrogenphosphate <-> 2-Deoxy-D-ribose 1-phosphate + Hypoxanthine | cytosol | 2.4.2.1, 2.4.2.4 | A13C_RS05540 or A13C_RS16340 or (WP_000283878.1 or WP_000224879.1) | -
Purine-Nucleoside Phosphorylase (Deoxyadenosine) | 2-deoxyadenosine + hydrogenphosphate <-> 2-Deoxy-D-ribose 1-phosphate + Adenine | cytosol | 2.4.2.1 | A13C_RS05540 or A13C_RS16340 or (WP_000283878.1 or WP_000224879.1) | -
Purine-Nucleoside Phosphorylase (Deoxyguanosine) | Deoxyguanosine + hydrogenphosphate <-> 2-Deoxy-D-ribose 1-phosphate + Guanine | cytosol | 2.4.2.1, 2.4.2.4 | A13C_RS05540 or A13C_RS16340 or (WP_000224879.1 or WP_000283878.1) | -
Guanine Deaminase | Guanine + Water + proton -> Ammonium + Xanthine | cytosol | 3.5.4.3 | (A13C_RS14025 or WP_000012245.1) or (A13C_RS20440 or WP_000567504.1) | -
Xanthine phosphoribosyltransferase, reversible | Diphosphate + Xanthosine 5-phosphate <-> 5-Phospho-alpha-D-ribose 1-diphosphate + Xanthine | cytosol | 2.4.2.22, 2.4.2.8 | A13C_RS04820 or A13C_RS04145 or WP_001291991.1 | -
Xanthine:NAD+ Oxidoreductase | Water + Nicotinamide adenine dinucleotide + Xanthine -> proton + Nicotinamide adenine dinucleotide - reduced + Urate | cytosol | 1.17.1.4 | A13C_RS14110 and A13C_RS14105 and A13C_RS14100 | -
Purine-Nucleoside Phosphorylase (Guanosine) | Guanosine + hydrogenphosphate <-> Guanine + alpha-D-Ribose 1-phosphate | cytosol | 2.4.2.1, 2.4.2.15 | A13C_RS05540 or A13C_RS16340 or (WP_000224879.1 or WP_000283878.1) | -
Purine nucleoside:orthophosphate ribosyltransferase | Nebularine + hydrogenphosphate <-> Purine + alpha-D-Ribose 1-phosphate | cytosol | - | WP_000224879.1 or WP_000283878.1 | -
adenosine hydrolase | Adenosine + Water -> Adenine + D-ribose | cytosol | 3.2.2.8 | A13C_RS05310 or A13C_RS17445 | -
5-Nucleotidase (IMP) | Water + IMP -> Inosine + hydrogenphosphate | cytosol | 3.1.3.5, 3.1.3.99 | A13C_RS08060 or A13C_RS08070 or A13C_RS02950 or A13C_RS08075 | -
ureidoglycolate dehydrogenase | Nicotinamide adenine dinucleotide + (-)-Ureidoglycolate -> proton + Nicotinamide adenine dinucleotide - reduced + Oxalureate | cytosol | 1.1.1.154 | (WP_000214539.1 or A13C_RS02835 or WP_000703882.1) or (A13C_RS02835 or WP_000214539.1 or WP_000703882.1) | -
(S)-urdglyc[c]:nad[c]P+ oxidoreductase | Nicotinamide adenine dinucleotide phosphate + (-)-Ureidoglycolate <-> proton + Nicotinamide adenine dinucleotide phosphate - reduced + Oxalureate | cytosol | 1.1.1.154 | (A13C_RS02835 or WP_000214539.1 or WP_000703882.1) or (WP_000703882.1 or WP_000214539.1 or A13C_RS02835) | -